Pathway: Cyanoamino acid metabolism - Francisella tularensis subsp. tularensis NE061598
KEGG pathway ftr00460
Organism: Francisella tularensis subsp. tularensis NE061598 (Prokaryotes > Bacteria > other Gammaproteobacteria > Francisella)
Derived from the reference map by orthology, which does not show that the pathway is active here.
Class: Metabolism > Metabolism of other amino acids

## Reactions
L-Asparagine => L-Aspartate. L-Asparagine + H2O <=> L-Aspartate + Ammonia (R00485, EC 3.5.1.1). Catalysed by L-asparaginase: NE061598_02590, NE061598_02770, NE061598_03375; L-asparaginase / beta-aspartyl-peptidase: NE061598_04605.
3-Cyano-L-alanine => gamma-Glutamyl-beta-cyanoalanine. 3-Cyano-L-alanine + L-Glutamate <=> gamma-Glutamyl-beta-cyanoalanine + H2O (R03970, EC 2.3.2.2). Catalysed by gamma-glutamyltranspeptidase / glutathione hydrolase: NE061598_06840.
3-Aminopropiononitrile => gamma-Glutamyl-beta-aminopropiononitrile. 3-Aminopropiononitrile + L-Glutamate <=> gamma-Glutamyl-beta-aminopropiononitrile + H2O (R03971, EC 2.3.2.2). Catalysed by gamma-glutamyltranspeptidase / glutathione hydrolase: NE061598_06840.
Glycine <=> L-Serine. 5,10-Methylenetetrahydrofolate + Glycine + H2O <=> Tetrahydrofolate + L-Serine (R00945, EC 2.1.2.1). Catalysed by glycine hydroxymethyltransferase: glyA (NE061598_07180).
